# De Novo Triacylglycerol Biosynthesis TG(20:2(11Z,14Z)/20:4(5Z,8Z,11Z,14Z)/20:4(8Z,11Z,14Z,17Z)) (SMP0067767, PW068777)

Organism: Mus musculus
Category: Metabolic

## Description
A triglyceride (TG, triacylglycerol, TAG, or triacylglyceride) is an ester derived from glycerol and three fatty acids. Triglycerides are the main constituents of body fat in humans and other animals, as well as vegetable fat. They are also present in the blood to enable the bidirectional transference of adipose fat and blood glucose from the liver, and are a major component of human skin oils (Wikipedia). De novo biosynthesis of triglycerides is also known as the phosphatidic acid pathway, and it is mainly associated with the liver and adipose tissue. All membrane-localized enzymes are coloured dark green in the image. First, dihydroxyacetone phosphate (or glycerone phosphate) from glycolysis is used by the cytosolic enzyme glycerol-3-phosphate dehydrogenase [NAD(+)] to synthesize sn-glycerol 3-phosphate. Second, the mitochondrial outer membrane enzyme glycerol-3-phosphate acyltransferase esterifies an acyl-group to the sn-1 position of sn-glycerol 3-phosphate to form 1-acyl-sn-glycerol 3-phosphate (lysophosphatidic acid or LPA). The next three steps are localized to the endoplasmic reticulum membrane. The enzyme 1-acyl-sn-glycerol-3-phosphate acyltransferase converts LPA into phosphatidic acid (1,2-diacyl-sn-glycerol 3-phosphate) by esterifying an acyl-group to the sn-2 position of the glycerol backbone. Next, magnesium-dependent phosphatidate phosphatase catalyzes the conversion of phosphatidic acid into diacylglycerol. Last, the enzyme diacylglycerol O-acyltransferase synthesizes triacylglycerol from diacylglycerol and a fatty acyl-CoA.

## Reactions
1. NADH + Dihydroxyacetone phosphate + Hydrogen Ion => NAD + Glycerol 3-phosphate; enzyme: Glycerol-3-phosphate dehydrogenase [NAD(+)], cytoplasmic (Gpd1)
2. Eicosadienoyl-CoA + Glycerol 3-phosphate => Coenzyme A + LPA(20:2(11Z,14Z)/0:0); enzyme: Glycerol-3-phosphate acyltransferase 1, mitochondrial (Gpam)
3. Transport: LPA(20:2(11Z,14Z)/0:0) [Mitochondrial Outer Membrane] => LPA(20:2(11Z,14Z)/0:0) [Endoplasmic Reticulum Membrane]
4. Arachidonyl-CoA + LPA(20:2(11Z,14Z)/0:0) => Coenzyme A + PA(20:2(11Z,14Z)/20:4(5Z,8Z,11Z,14Z)); enzyme: 1-acyl-sn-glycerol-3-phosphate acyltransferase beta (Agpat2)
5. Water + PA(20:2(11Z,14Z)/20:4(5Z,8Z,11Z,14Z)) => DG(20:2(11Z,14Z)/20:4(5Z,8Z,11Z,14Z)/0:0) + Phosphate; enzyme: Phosphatidate phosphatase LPIN1 (Lpin1)
6. DG(20:2(11Z,14Z)/20:4(5Z,8Z,11Z,14Z)/0:0) + Eicosatetraenoyl-CoA => Coenzyme A + TG(20:2(11Z,14Z)/20:4(5Z,8Z,11Z,14Z)/20:4(8Z,11Z,14Z,17Z)); enzyme: Diacylglycerol O-acyltransferase 1 (Dgat1)

## Linked pathways
Glycolysis via Dihydroxyacetone phosphate

## Proteins
Diacylglycerol O-acyltransferase 1 (Dgat1, Q9Z2A7); Glycerol-3-phosphate acyltransferase 1, mitochondrial (Gpam, Q61586); Phosphatidate phosphatase LPIN1 (Lpin1, Q91ZP3); 1-acyl-sn-glycerol-3-phosphate acyltransferase beta (Agpat2, Q8K3K7); Glycerol-3-phosphate dehydrogenase [NAD(+)], cytoplasmic (Gpd1, P13707)

## Metabolites
Arachidonyl-CoA; Coenzyme A; DG(20:2(11Z,14Z)/20:4(5Z,8Z,11Z,14Z)/0:0); Dihydroxyacetone phosphate; Eicosadienoyl-CoA; Eicosatetraenoyl-CoA; Glycerol 3-phosphate; Hydrogen Ion; LPA(20:2(11Z,14Z)/0:0); NAD; NADH; PA(20:2(11Z,14Z)/20:4(5Z,8Z,11Z,14Z)); Phosphate; TG(20:2(11Z,14Z)/20:4(5Z,8Z,11Z,14Z)/20:4(8Z,11Z,14Z,17Z)); Water